Genome-scale model of Yarrowia lipolytica W29 (yhong075-sketch/iyali26_gem): Dicarboxylic acid biosynthesis (C10DCA)
Organism: Yarrowia lipolytica
3 reactions and 7 genes.

reaction | equation | compartment | EC | gene rule | PMID
Aldehyde dehydrogenase (hydroxy-decanoate) | H2O + NAD + omega-oxo-decanoate => H+_p+1 + NADH + Decanedioate | cytoplasm | - | YALI1_B02194g [YALI1B02194g] and YALI1_E18480g [YALI1E18480g] and COBRAProtein947 [YALI1A18062g] and YALI1_F31215g [YALI1F31215g] | -
decanoate hydroxylase | H+_p+1 + NADPH + oxygen + decanoate => H2O + NADP(+)_C21H28N7O17P3 + omega-hydroxy-decanoate | cytoplasm | 1.6.2.4 | COBRAProtein940 [YALI1E30815g] and YALI1_D05474g [YALI1D05474g] | -
Fatty alcohol oxidase (decanoate) | oxygen + omega-hydroxy-decanoate => hydrogen peroxide + omega-oxo-decanoate | cytoplasm | 1.1.3.13 | YALI1_B18572g [YALI1B18572g] | -